One subsystem of AGORA2 Helicobacter pylori Hp H 27, a genome-scale metabolic model of Helicobacter pylori Hp H 27, version 2.01: 3 reactions and 4 genes.
Reactions are grouped by the subsystem they have in other AGORA2 strains.

1. Inositol-1, 4, 5-Trisphosphate 3-Kinase
   ATP + 1D-myo-inositol 1,4,5-trisphosphate(6-) => ADP + H+ + 1D-myo-inositol 1,3,4,5-tetrakisphosphate(8-)  (cytoplasm)
   Genes: WP_000833870.1 or AYS45_RS04735

2. myo-Inositol-hexakisphosphate 6-phosphohydrolase
   H2O + myo-inositol hexakisphosphate(12-) <=> myo-inositol 1,3,4,5,6-pentakisphosphate(10-) + phosphate  (cytoplasm)
   Genes: AYS45_RS06105

3. ATP:1-phosphatidyl-1D-myo-inositol-4-phosphate 5-phosphotransferase
   ATP + 1-phosphatidyl-1D-myo-inositol 4-phosphate(3-) <=> ADP + H+ + phosphatidylinositol 4,5-bisphosphate  (cytoplasm)
   Genes: WP_001164313.1

Genes: WP_000833870.1, AYS45_RS04735, AYS45_RS06105, WP_001164313.1

Subsystem: Inositol phosphate metabolism